One subsystem of output_orthofinder_from_UTI89 (PaulineGHG/aucomana), a genome-scale metabolic model of an organism or community that the file does not name: 4 reactions and 4 genes.

1. putative thymidylate kinase
   ATP + dTMP -> ADP + dTDP  (cytosol)
   Genes: (ECIAI1_1133) or (ECIAI1_1132)

2. nucleoside diphosphate kinase
   dTDP + ATP -> dTTP + ADP  (cytosol)
   Genes: ECIAI1_2570

3. cytidylate kinase
   ATP + dCMP -> ADP + dCDP  (cytosol)
   Genes: ECIAI1_0951

4. nucleoside diphosphate kinase
   dCDP + ATP -> dCTP + ADP  (cytosol)
   Genes: ECIAI1_2570

Genes: ECIAI1_2570, ECIAI1_1133, ECIAI1_1132, ECIAI1_0951

Subsystem: pyrimidine deoxyribonucleotide phosphorylation